Galactose metabolism in Escherichia coli O150:H5 (strain SE15)
Subsystem of Path2Models BMID000000142233, a genome-scale metabolic model of Escherichia coli O150:H5 (strain SE15). It holds 36 reactions and 62 genes.
The model assigns no subsystems; reactions are grouped by the KEGG pathway of their KEGG reaction, so a group may be only a fragment of its pathway. Arrows are two-way because the pipeline did not curate directions.

- alpha-D-glucose 6-phosphate(2-) ⇌ alpha-D-glucose 1-phosphate(2-) in the intracellular. alpha-D-Glucose 1-phosphate 1,6-phosphomutase (EC 5.4.2.10, 5.4.2.2, 5.4.2.5, 5.4.2.6, 5.4.2.8), encoded by ECSF_0626 or MetaCyc_GIA0_642_MONOMER.
- H(+) + diphosphate(3-) + UDP-D-glucose(2-) ⇌ H(+) + UTP (3-) + alpha-D-glucose 1-phosphate(2-) in the intracellular. UTP:alpha-D-glucose-1-phosphate uridylyltransferase (EC 2.7.7.9), encoded by ECSF_1217 or ECSF_1931 or MetaCyc_GIA0_1245_MONOMER.
- alpha-D-galactose 1-phosphate(2-) + UDP-D-glucose(2-) ⇌ alpha-D-glucose 1-phosphate(2-) + UDP-alpha-D-galactose in the intracellular. UDP-glucose:alpha-D-galactose-1-phosphate uridylyltransferase (EC 2.7.7.12), encoded by ECSF_0684 or MetaCyc_GIA0_707_MONOMER.
- UDP-D-glucose(2-) ⇌ UDP-alpha-D-galactose in the intracellular. UDP-glucose 4-epimerase (EC 5.1.3.2), encoded by ECSF_0685 or MetaCyc_GIA0_708_MONOMER.
- H(+) + diphosphate(3-) + UDP-alpha-D-galactose ⇌ H(+) + UTP (3-) + alpha-D-galactose 1-phosphate(2-) in the intracellular. UTP:alpha-D-galactose-1-phosphate uridylyltransferase (EC 2.7.7.10), encoded by ECSF_0684 or MetaCyc_GIA0_707_MONOMER.
- H(+) + alpha-D-galactose 1-phosphate(2-) + ADP ⇌ ATP + D-galactopyranose in the intracellular. ATP:D-galactose 1-phosphotransferase (EC 2.7.1.6), encoded by ECSF_0683.
- raffinose + D-galactopyranose ⇌ stachyose + H2O in the intracellular. R03634 (EC 3.2.1.22), encoded by ECSF_3999.
- stachyose + H2O ⇌ beta-D-fructofuranose + manninotriose in the intracellular. Stachyose fructohydrolase (EC 3.2.1.26), encoded by ECSF_2568.
- melibiose + D-galactopyranose ⇌ manninotriose + H2O in the intracellular. R05549 (EC 3.2.1.22), encoded by ECSF_3999.
- sucrose + H2O ⇌ beta-D-fructofuranose + D-glucopyranose in the intracellular. sucrose glucohydrolase (EC 3.2.1.10, 3.2.1.20, 3.2.1.26, 3.2.1.48), encoded by ECSF_0363 or ECSF_3728.
- H2O + raffinose ⇌ melibiose + beta-D-fructofuranose in the intracellular. Raffinose fructohydrolase (EC 3.2.1.26), encoded by ECSF_2568.
- melibiose + H2O ⇌ D-glucopyranose + D-galactopyranose in the intracellular. melibiose galactohydrolase (EC 3.2.1.20, 3.2.1.22), encoded by ECSF_3999.
- H2O + raffinose ⇌ sucrose + D-galactopyranose in the intracellular. Raffinose galactohydrolase (EC 3.2.1.22), encoded by ECSF_3999.
- H2O + 3-beta-D-galactosyl-sn-glycerol ⇌ alditol + D-galactopyranose in the intracellular. Galactosylglycerol galactohydrolase (EC 3.2.1.22), encoded by ECSF_3999.
- H2O + Epimelibiose ⇌ D-mannopyranose + D-galactopyranose in the intracellular. Epimelibiose galactohydrolase (EC 3.2.1.22), encoded by ECSF_3999.
- H2O + 1-O-β-D-glucopyranosyl-D-mannitol ⇌ D-glucitol + D-galactopyranose in the intracellular. Melibiitol galactohydrolase (EC 3.2.1.22), encoded by ECSF_3999.
- H2O + alpha-D-galactosyl-(1->3)-1D-myo-inositol ⇌ myo-inositol + D-galactopyranose in the intracellular. 3-O-alpha-D-Galactosyl-1D-myo-inositol galactohydrolase (EC 3.2.1.22), encoded by ECSF_3999.
- H2O + lactose ⇌ D-galactopyranose + alpha-D-glucose in the intracellular. Lactose galactohydrolase (EC 3.2.1.108, 3.2.1.23), encoded by ECSF_0315 or ECSF_2919 or ECSF_2920.
- H(+) + alpha-D-glucose 6-phosphate(2-) + ADP ⇌ ATP + alpha-D-glucose in the intracellular. ATP:alpha-D-glucose 6-phosphotransferase (EC 2.7.1.1, 2.7.1.2), encoded by ECSF_2258.
- H2O + alpha-D-glucose 6-phosphate(2-) ⇌ phosphate + alpha-D-glucose in the intracellular. alpha-D-Glucose 6-phosphate phosphohydrolase (EC 3.1.3.9), encoded by ECSF_2258.
- H2O + galactan ⇌ galactan + D-galactopyranose in the intracellular. Galactan galactohydrolase (EC 3.2.1.23), encoded by ECSF_0315.
- 2 H(+) + D-tagatose 1,6-bisphosphate + UDP ⇌ UTP (3-) + D-tagatofuranose 6-phosphate(2-) in the intracellular. UTP:D-Tagatose 6-phosphate 1-phosphotransferase (EC 2.7.1.11), encoded by ECSF_1585 or ECSF_3776.
- H(+) + NADH(2-) + D-tagatofuranose 6-phosphate(2-) ⇌ galactitol 1-phosphate + NAD(+) in the intracellular. Galactitol-1-phosphate:NAD oxidoreductase (EC 1.1.1.-, 1.1.1.251), encoded by ECSF_1973 or MetaCyc_GIA0_2011_MONOMER.
- 2 H(+) + galactitol 1-phosphate + Protein histidine ⇌ galactitol + Protein N(pi)-phospho-L-histidine in the intracellular. Protein-N(pai)-phosphohistidine:sugar N(pai)-phosphotransferase (EC 2.7.1.69), encoded by ECSF_1974 or ECSF_1975 or ECSF_1976 or ECSF_3302 or ECSF_3303 or ECSF_3304 or ECSF_4234 or ECSF_4236 or ECSF_4237.
- 2 H(+) + Protein histidine + N-acetyl-D-galactosamine 6-phosphate ⇌ N-acetyl-D-galactosamine + Protein N(pi)-phospho-L-histidine in the intracellular. Protein-N(pai)-phosphohistidine:N-Acetyl-D-galactosamine N(pai)-phosphotransferase (EC 2.7.1.69), encoded by ECSF_2969 or ECSF_2970 or ECSF_2971 or ECSF_2972.
- 2 H(+) + D-galactosamine 6-phosphate + Protein histidine ⇌ Protein N(pi)-phospho-L-histidine + D-Chondrosamine in the intracellular. Protein-N(pai)-phosphohistidine:D-Galactosamine N(pai)-phosphotransferase (EC 2.7.1.69), encoded by ECSF_2972 or ECSF_2976 or ECSF_2977 or ECSF_2978.
- H(+) + D-tagatose 1,6-bisphosphate + ADP ⇌ ATP + D-tagatofuranose 6-phosphate(2-) in the intracellular. ATP:D-tagatose-6-phosphate 1-phosphotransferase (EC 2.7.1.11, 2.7.1.144, 2.7.1.145, 2.7.1.56), encoded by ECSF_1585 or ECSF_3776 or MetaCyc_GIA0_2015_MONOMER or MetaCyc_GIA0_3029_MONOMER.
- 2 H(+) + D-tagatose 1,6-bisphosphate + CDP ⇌ CTP(3-) + D-tagatofuranose 6-phosphate(2-) in the intracellular. CTP:D-Tagatose 6-phosphate 1-phosphotransferase (EC 2.7.1.11), encoded by ECSF_1585 or ECSF_3776.
- 2 H(+) + D-tagatose 1,6-bisphosphate + IDP ⇌ ITP(3-) + D-tagatofuranose 6-phosphate(2-) in the intracellular. ITP:D-Tagatose 6-phosphate 1-phosphotransferase (EC 2.7.1.11), encoded by ECSF_1585 or ECSF_3776.
- H(+) + H2O + D-galactosamine 6-phosphate ⇌ H(+) + NH4(+) + D-tagatofuranose 6-phosphate(2-) in the intracellular. R08365 (EC 3.5.99.-, 5.3.1.-), encoded by ECSF_2979.
- UDP-alpha-D-galactose ⇌ UDP-alpha-D-galactofuranose in the intracellular. UDP-D-galactopyranose furanomutase (EC 5.4.99.9), encoded by MetaCyc_GIA0_1963_MONOMER.
- D-tagatose 1,6-bisphosphate ⇌ D-glyceraldehyde 3-phosphate + glycerone phosphate in the intracellular. D-tagatose 1,6-bisphosphate D-glyceraldehyde-3-phosphate-lyase (glycerone-phosphate-forming) (EC 4.1.2.40), encoded by ECSF_1977 or ECSF_1978 or ECSF_2968 or ECSF_2975 or ECSF_3086 or MetaCyc_GIA0_2016_MONOMER or MetaCyc_GIA0_3036_MONOMER or MetaCyc_GIA0_3149_MONOMER.
- pyruvate + D-glyceraldehyde 3-phosphate ⇌ 6-phosphonato-2-dehydro-3-deoxy-D-galactate(3-) in the intracellular. 2-dehydro-3-deoxy-D-galactonate-6-phosphate D-glyceraldehyde-3-phosphate-lyase (pyruvate-forming) (EC 4.1.2.21), encoded by ECSF_3537 or ECSF_3687.
- H(+) + ADP + 6-phosphonato-2-dehydro-3-deoxy-D-galactate(3-) ⇌ 2-dehydro-3-deoxy-D-galactonate + ATP in the intracellular. ATP:2-dehydro-3-deoxy-galactonokinase (EC 2.7.1.58), encoded by ECSF_3538 or ECSF_3688 or MetaCyc_GIA0_3609_MONOMER or MetaCyc_GIA0_3769_MONOMER.
- D-galactonate ⇌ 2-dehydro-3-deoxy-D-galactonate + H2O in the intracellular. D-Galactonate hydro-lyase (EC 4.2.1.6), encoded by ECSF_3536 or MetaCyc_GIA0_3607_MONOMER or MetaCyc_GIA0_3608_MONOMER.
- H2O + N-acetyl-D-galactosamine 6-phosphate ⇌ acetate + D-galactosamine 6-phosphate in the intracellular. N-acetyl-D-galactosamine 6-phosphate amidohydrolase (EC 3.5.1.25), encoded by ECSF_2973 or MetaCyc_GIA0_621_MONOMER or MetaCyc_GIA0_3034_MONOMER.

Genes: ECSF_0626, MetaCyc_GIA0_642_MONOMER, ECSF_2258, ECSF_1217, ECSF_1931, MetaCyc_GIA0_1245_MONOMER, ECSF_1973, MetaCyc_GIA0_2011_MONOMER, ECSF_1974, ECSF_1975, ECSF_1976, ECSF_3302, ECSF_3303, ECSF_3304, ECSF_4234, ECSF_4236, ECSF_4237, ECSF_3999, ECSF_1585, ECSF_3776, MetaCyc_GIA0_2015_MONOMER, MetaCyc_GIA0_3029_MONOMER, ECSF_1977, ECSF_1978, ECSF_2968, ECSF_2975, ECSF_3086, MetaCyc_GIA0_2016_MONOMER, MetaCyc_GIA0_3036_MONOMER, MetaCyc_GIA0_3149_MONOMER, ECSF_3537, ECSF_3687, ECSF_2568, ECSF_0363, ECSF_3728, ECSF_0315, ECSF_2919, ECSF_2920, ECSF_0685, MetaCyc_GIA0_708_MONOMER, ECSF_0684, MetaCyc_GIA0_707_MONOMER, ECSF_0683, ECSF_3538, ECSF_3688, MetaCyc_GIA0_3609_MONOMER, MetaCyc_GIA0_3769_MONOMER, ECSF_3536, MetaCyc_GIA0_3607_MONOMER, MetaCyc_GIA0_3608_MONOMER, ECSF_2969, ECSF_2970, ECSF_2971, ECSF_2972, ECSF_2973, MetaCyc_GIA0_621_MONOMER, MetaCyc_GIA0_3034_MONOMER, ECSF_2979, ECSF_2976, ECSF_2977, ECSF_2978, MetaCyc_GIA0_1963_MONOMER